Degradation of aromatic compounds - Bacillus sp. Man122
KEGG pathway bacm01220
Organism: Bacillus sp. Man122 (Prokaryotes > Bacteria > Bacilli > Bacillus)
Projected from a reference pathway through KEGG orthologs, so not all of it need apply to this organism.
Only part of this genome's gene assignments is listed here.
Class: Pathway map

## Reactions
* Catechol => 2-Hydroxymuconate semialdehyde. Catechol + Oxygen <=> 2-Hydroxymuconate semialdehyde (R00816, EC 1.13.11.2). Catalysed by catechol 2,3-dioxygenase: catE (MAK48_04475).
* 4-Methylcatechol => 2-Hydroxy-5-methyl-cis,cis-muconic semialdehyde. 4-Methylcatechol + Oxygen <=> 2-Hydroxy-5-methyl-cis,cis-muconic semialdehyde (R05295, EC 1.13.11.2). Catalysed by catechol 2,3-dioxygenase: catE.
* 2,3-Dihydroxytoluene => 2-Hydroxy-6-keto-2,4-heptadienoate. 2,3-Dihydroxytoluene + Oxygen <=> 2-Hydroxy-6-keto-2,4-heptadienoate (R04089, EC 1.13.11.2). Catalysed by catechol 2,3-dioxygenase: catE.
* Phenol => 4-Hydroxybenzoate. 4-Hydroxybenzoate <=> Phenol + CO2 (R01238, EC 4.1.1.61). Catalysed by vanillate/4-hydroxybenzoate decarboxylase subunit D: bsdD (MAK48_02105).
* 3-Vinylcatechol => 2-Hydroxy-6-oxoocta-2,4,7-trienoate. 3-Vinylcatechol + Oxygen <=> 2-Hydroxy-6-oxoocta-2,4,7-trienoate (R05404, EC 1.13.11.2). Catalysed by catechol 2,3-dioxygenase: catE.
